One subsystem of AGORA2 Enterococcus faecium EnGen0323, a genome-scale metabolic model of Enterococcus faecium EnGen0323, version 2.01: 159 reactions and 200 genes (part 2 of 2).

- ATP [cytosol] + Glycyl-L-tyrosine [extracellular space] + Water [cytosol] => ADP [cytosol] + Glycyl-L-tyrosine [cytosol] + proton [cytosol] + hydrogenphosphate [cytosol]. Glycyl-L-tyrosine transport via ABC system, encoded by (UKO_RS04560 or UKO_RS09295) or (UKO_RS09305 or UKO_RS04570) or (UKO_RS09300 or UKO_RS04555) or (UKO_RS04575 or UKO_RS09320). MetaNetX MNXR29611.
- Glycine [extracellular space] + proton [extracellular space] <=> Glycine [cytosol] + proton [cytosol]. Glycine Reversible Transport via Proton Symport, encoded by 1158651.3.172_7.peg or 1158651.3.1986_7.peg or 1158651.3.702_7.peg. MetaNetX MNXR100368.
- Water [extracellular space] <=> Water [cytosol]. H2O Transport via Diffusion, no gene assigned. MetaNetX MNXR98641.
- ATP [cytosol] + Water [cytosol] + Protoheme [extracellular space] => ADP [cytosol] + proton [cytosol] + Protoheme [cytosol] + hydrogenphosphate [cytosol]. Heme transport via ABC system (EC 3.6.3.41), no gene assigned. MetaNetX MNXR76153.
- ATP [cytosol] + Water [cytosol] + Hg2+ [cytosol] => ADP [cytosol] + proton [cytosol] + Hg2+ [extracellular space] + hydrogenphosphate [cytosol]. Mercury (Hg+2) ABC transporter, encoded by UKO_RS07640 or UKO_RS18020 or UKO_RS07610 or UKO_RS05185 or UKO_RS07615. MetaNetX MNXR2956.
- L-histidine [cytosol] <=> L-histidine [extracellular space]. Transport of L-Histidine by Y+ Transporter, encoded by 1158651.3.2128_16.peg.
- 4-Amino-5-hydroxymethyl-2-methylpyrimidine [extracellular space] + ATP [cytosol] + Water [cytosol] => 4-Amino-5-hydroxymethyl-2-methylpyrimidine [cytosol] + ADP [cytosol] + proton [cytosol] + hydrogenphosphate [cytosol]. Hydroxymethylpyrimidine transport via ABC, encoded by 1158651.3.1259.peg.
- Hypoxanthine [extracellular space] <=> Hypoxanthine [cytosol]. Hypoxanthine Transport, encoded by UKO_RS14725 or UKO_RS05155. MetaNetX MNXR100749.
- proton [extracellular space] + L-isoleucine [extracellular space] <=> proton [cytosol] + L-isoleucine [cytosol]. L-isoleucine reversible transport via proton symport, encoded by UKO_RS04800 or UKO_RS07890. MetaNetX MNXR3095.
- L-isoleucine [extracellular space] + Sodium [extracellular space] => L-isoleucine [cytosol] + Sodium [cytosol]. Transport of L-Isoleucine  via Sodium Symport, encoded by 1158651.3.170_27.peg. MetaNetX MNXR100823.
- proton [extracellular space] + Lactulose [extracellular space] <=> proton [cytosol] + Lactulose [cytosol]. Lactulose transport via proton symport, no gene assigned.
- Lactose [extracellular space] + Phosphoenolpyruvate [cytosol] => Lactose 6-phosphate [cytosol] + Pyruvate [cytosol]. Lactose transport via PEP:Pyr PTS (EC 2.8.3.1), encoded by UKO_RS04230 or UKO_RS04225 or UKO_RS04230. MetaNetX MNXR3198.
- ATP [cytosol] + Water [cytosol] + Lactose [extracellular space] => ADP [cytosol] + proton [cytosol] + Lactose [cytosol] + hydrogenphosphate [cytosol]. lactose transport via ABC system (import), encoded by unknown gene and UKO_RS07255 and unknown gene. MetaNetX MNXR3207.
- proton [extracellular space] + L-leucine [extracellular space] <=> proton [cytosol] + L-leucine [cytosol]. L-leucine reversible transport via proton symport, encoded by UKO_RS04800 or UKO_RS07890. MetaNetX MNXR3223.
- L-leucine [extracellular space] + Sodium [extracellular space] => L-leucine [cytosol] + Sodium [cytosol]. Transport of L-Leucine via Sodium Symport, encoded by 1158651.3.170_27.peg. MetaNetX MNXR101056.
- proton [extracellular space] + L-lysine [extracellular space] <=> proton [cytosol] + L-lysine [cytosol]. L-lysine reversible transport via proton symport, encoded by 1158651.3.173_25.peg or 1158651.3.174_23_24.peg or 1158651.3.174_23_24.peg. MetaNetX MNXR3355.
- proton [extracellular space] + L-lactate [extracellular space] <=> proton [cytosol] + L-lactate [cytosol]. L-Lactate Reversible Transport via Proton Symport, no gene assigned. MetaNetX MNXR101277.
- ATP [cytosol] + Water [cytosol] + Maltohexaose [extracellular space] => ADP [cytosol] + proton [cytosol] + Maltohexaose [cytosol] + hydrogenphosphate [cytosol]. maltohexaose transport via ABC system, encoded by UKO_RS17125 or (UKO_RS09640 or UKO_RS17130) or UKO_RS17120. MetaNetX MNXR55687.
- ATP [cytosol] + Water [cytosol] + maltotriose [extracellular space] => ADP [cytosol] + proton [cytosol] + maltotriose [cytosol] + hydrogenphosphate [cytosol]. Maltotriose transport via ABC system (EC 3.6.3), encoded by UKO_RS17125 and (UKO_RS09640 or UKO_RS17130) and UKO_RS17120 and unknown gene. MetaNetX MNXR55689.
- ATP [cytosol] + Water [cytosol] + Maltose [extracellular space] => ADP [cytosol] + proton [cytosol] + Maltose [cytosol] + hydrogenphosphate [cytosol]. maltose transport via ABC system (EC 3.6.3.19), encoded by (UKO_RS11520 and UKO_RS11515 and UKO_RS11525) or UKO_RS09245 or (unknown gene and UKO_RS07255 and unknown gene) or ((UKO_RS09640 or UKO_RS17130) and UKO_RS17125 and UKO_RS17120). MetaNetX MNXR3403.
- Maltose [extracellular space] + Phosphoenolpyruvate [cytosol] => Maltose 6-phosphate [cytosol] + Pyruvate [cytosol]. maltose transport via PEP:Pyr PTS, encoded by (UKO_RS14945 or UKO_RS13075) and unknown gene and (UKO_RS14945 or UKO_RS13075) and UKO_RS05325. MetaNetX MNXR3404.
- ATP [cytosol] + Water [cytosol] + mannotriose (beta-1,4) [extracellular space] => ADP [cytosol] + proton [cytosol] + mannotriose (beta-1,4) [cytosol] + hydrogenphosphate [cytosol]. mannotriose transport via ABC transporter, no gene assigned.
- ATP [cytosol] + Water [cytosol] + D-Mannose [extracellular space] => ADP [cytosol] + proton [cytosol] + D-Mannose [cytosol] + hydrogenphosphate [cytosol]. mannose transport via ABC transporter, no gene assigned.
- D-Mannose [extracellular space] + Phosphoenolpyruvate [cytosol] => D-Mannose 6-phosphate [cytosol] + Pyruvate [cytosol]. D-mannose transport via PEP:Pyr PTS, encoded by (UKO_RS09195 or UKO_RS06135 or UKO_RS13110 or UKO_RS06460) or ((UKO_RS06140 or UKO_RS09200 or UKO_RS13105 or UKO_RS06465) and UKO_RS05325 and (UKO_RS09205 or UKO_RS13100 or UKO_RS06470 or UKO_RS06150 or UKO_RS06145) and unknown gene and (UKO_RS06145 or UKO_RS13095 or UKO_RS09210)). MetaNetX MNXR3429.
- ATP [cytosol] + Water [cytosol] + L-methionyl-L-alanine [extracellular space] => ADP [cytosol] + proton [cytosol] + L-methionyl-L-alanine [cytosol] + hydrogenphosphate [cytosol]. L-methionyl-L-alanine transport via ABC system, encoded by (UKO_RS04560 or UKO_RS09295) or (UKO_RS09305 or UKO_RS04570) or (UKO_RS04555 or UKO_RS09300) or (UKO_RS04575 or UKO_RS09320). MetaNetX MNXR79907.
- ATP [cytosol] + Water [cytosol] + D-Methionine [extracellular space] => ADP [cytosol] + proton [cytosol] + D-Methionine [cytosol] + hydrogenphosphate [cytosol]. D-methionine transport via ABC system, encoded by (E6A31_RS02755 or E6A31_RS02460 or UKO_RS06750 or UKO_RS07040) and (UKO_RS06755 or UKO_RS07045) and unknown gene. MetaNetX MNXR3489.
- ATP [cytosol] + Water [cytosol] + L-Methionine Sulfoxide [extracellular space] => ADP [cytosol] + proton [cytosol] + L-Methionine Sulfoxide [cytosol] + hydrogenphosphate [cytosol]. L-methionine S-oxide transport via ABC system, encoded by (UKO_RS07040 or E6A31_RS02460 or E6A31_RS02755 or UKO_RS06750) and unknown gene and (UKO_RS07045 or UKO_RS06755). MetaNetX MNXR3496.
- ATP [cytosol] + Water [cytosol] + L-methionine-R-sulfoxide [extracellular space] => ADP [cytosol] + proton [cytosol] + L-methionine-R-sulfoxide [cytosol] + hydrogenphosphate [cytosol]. L-methionine R-oxide transport via ABC system, encoded by (E6A31_RS02755 or E6A31_RS02460 or UKO_RS06750 or UKO_RS07040) and (UKO_RS07045 or UKO_RS06755) and unknown gene. MetaNetX MNXR27805.
- ATP [cytosol] + Water [cytosol] + L-methionine [extracellular space] => ADP [cytosol] + proton [cytosol] + L-methionine [cytosol] + hydrogenphosphate [cytosol]. L-methionine transport via ABC system, encoded by 1158651.3.1992_25.peg or 1158651.3.1993_24.peg or 1158651.3.1994_23.peg or 1158651.3.2050_25.peg or 1158651.3.2051_24.peg or 1158651.3.2052_23.peg or 1158651.3.321_23.peg. MetaNetX MNXR3503.
- Menaquinone 8 [cytosol] <=> Menaquinone 8 [extracellular space]. Menaquinone Secretion/ Uptake (Menaquinone 8), no gene assigned.
- D-Mannitol [extracellular space] + Phosphoenolpyruvate [cytosol] => D-Mannitol 1-phosphate [cytosol] + Pyruvate [cytosol]. mannitol transport via PEP:Pyr PTS, encoded by (UKO_RS09520 or UKO_RS09495) and (UKO_RS09520 or UKO_RS09495) and UKO_RS05325 and (UKO_RS09490 or UKO_RS14655 or UKO_RS09510) and unknown gene. MetaNetX MNXR38088.
- ATP [cytosol] + Water [cytosol] + Mn2+ [extracellular space] => ADP [cytosol] + proton [cytosol] + Mn2+ [cytosol] + hydrogenphosphate [cytosol]. manganese transport via ABC system (EC 3.6.3.35), encoded by (UKO_RS07380 or UKO_RS13155) and (UKO_RS13150 or UKO_RS07385) and unknown gene and (UKO_RS13140 or UKO_RS07390). MetaNetX MNXR19986.
- proton [extracellular space] + Mn2+ [extracellular space] => proton [cytosol] + Mn2+ [cytosol]. manganese transport in via proton symport, encoded by UKO_RS07970. MetaNetX MNXR69476.
- Menaquinone 7 [cytosol] => Menaquinone 7 [extracellular space]. Menaquinone 7 secretion, no gene assigned.
- ATP [cytosol] + Water [cytosol] + Nicotinate [extracellular space] => ADP [cytosol] + proton [cytosol] + Nicotinate [cytosol] + hydrogenphosphate [cytosol]. Nicotinic acid transport in via ABC transporter, encoded by 1158651.3.2514.peg.
- proton [extracellular space] + Sodium [cytosol] <=> proton [cytosol] + Sodium [extracellular space]. Sodium Proton Antiporter (H:Na Is 1:1), encoded by (UKO_RS17035 or UKO_RS18680) or ((UKO_RS18680 or UKO_RS17035) and (nhaC or nhaC)). MetaNetX MNXR101803.
- Ammonium [extracellular space] <=> Ammonium [cytosol]. Transport of Ammonium ion (EC 3.2.1.18), no gene assigned. MetaNetX MNXR82602.
- O2 [extracellular space] => O2 [cytosol]. O2 transport in via diffusion, no gene assigned.
- ATP [cytosol] + Water [cytosol] + Lead [cytosol] => ADP [cytosol] + proton [cytosol] + Lead [extracellular space] + hydrogenphosphate [cytosol]. Lead (Pb+2) ABC transporter, encoded by UKO_RS07610 or UKO_RS18020 or UKO_RS07640 or UKO_RS07615 or UKO_RS05185. MetaNetX MNXR94339.
- ATP [cytosol] + Water [cytosol] + hydrogenphosphate [extracellular space] => ADP [cytosol] + proton [cytosol] + 2 hydrogenphosphate [cytosol]. phosphate transport via ABC system (EC 3.6.3.27), encoded by (UKO_RS08095 or UKO_RS08100) and UKO_RS08110 and UKO_RS08105 and (UKO_RS15415 or UKO_RS08115). MetaNetX MNXR4293.
- ATP [cytosol] + Water [cytosol] + (R)-Pantothenate [extracellular space] => ADP [cytosol] + proton [cytosol] + hydrogenphosphate [cytosol] + (R)-Pantothenate [cytosol]. Pantothenate transport via ECF transporter, encoded by 1158651.3.1324.peg or 1158651.3.1944.peg.
- ATP [cytosol] + Water [cytosol] + L-proline [extracellular space] => ADP [cytosol] + proton [cytosol] + hydrogenphosphate [cytosol] + L-proline [cytosol]. L-proline transport via ABC system, encoded by UKO_RS18470 or UKO_RS18475. MetaNetX MNXR4453.
- ATP [cytosol] + Water [cytosol] + Putrescine [extracellular space] => ADP [cytosol] + proton [cytosol] + hydrogenphosphate [cytosol] + Putrescine [cytosol]. Putrescine-ABC transport (EC 3.6.3.31), encoded by UKO_RS06500 and UKO_RS06495 and unknown genes and UKO_RS06490 and unknown gene and UKO_RS06485. MetaNetX MNXR29076.
- ATP [cytosol] + Water [cytosol] + Ubiquinone-8 [extracellular space] => ADP [cytosol] + proton [cytosol] + hydrogenphosphate [cytosol] + Ubiquinone-8 [cytosol]. Ubiquinone-8 uptake via ABC transporter, no gene assigned.
- proton [extracellular space] + Riboflavin [extracellular space] <=> proton [cytosol] + Riboflavin [cytosol]. riboflavin transport in via proton symport reversible, encoded by UKO_RS18780. MetaNetX MNXR4624.
- ATP [cytosol] + Water [cytosol] + Riboflavin [extracellular space] => ADP [cytosol] + proton [cytosol] + hydrogenphosphate [cytosol] + Riboflavin [cytosol]. Riboflavin Transport (ATP Dependent), encoded by 1158651.3.1570.peg. MetaNetX MNXR104031.
- Phosphoenolpyruvate [cytosol] + Salicin [extracellular space] => Pyruvate [cytosol] + Salicin 6-phosphate [cytosol]. salicin transport via PEP:Pyr PTS, encoded by unknown gene and (UKO_RS07945 or UKO_RS06845 or UKO_RS06970 or UKO_RS14745 or UKO_RS13065) and (UKO_RS13065 or UKO_RS06970 or UKO_RS14745 or UKO_RS07945 or UKO_RS06845) and (UKO_RS07945 or UKO_RS06845 or UKO_RS14745 or UKO_RS06970 or UKO_RS13065) and UKO_RS05325. MetaNetX MNXR55898.
- Phosphoenolpyruvate [cytosol] + D-glucitol [extracellular space] => Pyruvate [cytosol] + D-Sorbitol 6-phosphate [cytosol]. D sorbitol transport via PEPPyr PTS, encoded by UKO_RS05325 and UKO_RS16650 and unknown gene and (UKO_RS09570 or UKO_RS16665) and UKO_RS16655. MetaNetX MNXR4785.
- proton [extracellular space] + L-serine [extracellular space] <=> proton [cytosol] + L-serine [cytosol]. L-serine reversible transport via proton symport, encoded by UKO_RS04810 or UKO_RS14590. MetaNetX MNXR104352.
- ATP [cytosol] + Water [cytosol] + Siroheme [extracellular space] => ADP [cytosol] + proton [cytosol] + hydrogenphosphate [cytosol] + Siroheme [cytosol]. Siroheme transport via ABC system, no gene assigned.
- proton [extracellular space] + sulfate [extracellular space] <=> proton [cytosol] + sulfate [cytosol]. sulfate transport in via proton symport, encoded by UKO_RS06180. MetaNetX MNXR4870.
- ATP [cytosol] + Water [cytosol] + Spermidine [extracellular space] => ADP [cytosol] + proton [cytosol] + hydrogenphosphate [cytosol] + Spermidine [cytosol]. spermidine transport via ABC system (EC 3.6.3.31), encoded by unknown gene and UKO_RS06490 and UKO_RS06500 and UKO_RS06495 and unknown genes and UKO_RS06485. MetaNetX MNXR29075.
- ATP [cytosol] + Water [cytosol] + Stachyose [extracellular space] => ADP [cytosol] + proton [cytosol] + hydrogenphosphate [cytosol] + Stachyose [cytosol]. stachyose transport via ABC system (import), no gene assigned.
- proton [extracellular space] + Succinate [extracellular space] <=> proton [cytosol] + Succinate [cytosol]. succinate transport via proton symport, no gene assigned. MetaNetX MNXR4949.
- Phosphoenolpyruvate [cytosol] + Sucrose [extracellular space] => Pyruvate [cytosol] + Sucrose 6-phosphate [cytosol]. sucrose transport via PEP:Pyr PTS (EC 2.7.1.69), encoded by UKO_RS05325 and (UKO_RS10560 or UKO_RS06690) and (UKO_RS10560 or UKO_RS06690) and unknown gene. MetaNetX MNXR4963.
- ATP [cytosol] + Water [cytosol] + Thiamin [extracellular space] => ADP [cytosol] + proton [cytosol] + hydrogenphosphate [cytosol] + Thiamin [cytosol]. thiamine transport via ABC system, encoded by 1158651.3.1502_25.peg or 1158651.3.1503_23.peg or 1158651.3.1504_24.peg. MetaNetX MNXR5051.
- proton [extracellular space] + L-threonine [extracellular space] <=> proton [cytosol] + L-threonine [cytosol]. L-threonine reversible transport via proton symport, no gene assigned. MetaNetX MNXR5067.
- Phosphoenolpyruvate [cytosol] + Trehalose [extracellular space] => Pyruvate [cytosol] + alpha,alpha-Trehalose 6-phosphate [cytosol]. trehalose transport via PEP:Pyr PTS (EC 2.7.1.69), encoded by unknown gene and UKO_RS04760 and UKO_RS05325 and UKO_RS04760. MetaNetX MNXR5126.
- proton [extracellular space] + L-tryptophan [extracellular space] <=> proton [cytosol] + L-tryptophan [cytosol]. L-tryptophan reversible transport via proton symport, no gene assigned. MetaNetX MNXR5145.
- proton [extracellular space] + Tyramine [extracellular space] <=> proton [cytosol] + Tyramine [cytosol]. Tyramine transport in via proton symport reversible, no gene assigned.
- proton [extracellular space] + L-tyrosine [extracellular space] <=> proton [cytosol] + L-tyrosine [cytosol]. L-tyrosine reversible transport via proton symport, encoded by 1158651.3.701.peg or 1158651.3.769.peg. MetaNetX MNXR5180.
- proton [extracellular space] + uracil [extracellular space] => proton [cytosol] + uracil [cytosol]. uracil transport in via proton symport, encoded by UKO_RS17520.
- proton [extracellular space] + L-valine [extracellular space] <=> proton [cytosol] + L-valine [cytosol]. L-valine reversible transport via proton symport, encoded by UKO_RS04800 or UKO_RS07890. MetaNetX MNXR5323.
- Sodium [extracellular space] + L-valine [extracellular space] => Sodium [cytosol] + L-valine [cytosol]. L-Valine Transport in via Sodium Symport, encoded by 1158651.3.170_27.peg. MetaNetX MNXR105189.
- proton [extracellular space] + Xanthine [extracellular space] => proton [cytosol] + Xanthine [cytosol]. xanthine transport in via proton symport, encoded by 1158651.3.1469.peg.
- aldehydo-D-xylose [extracellular space] <=> aldehydo-D-xylose [cytosol]. D-Xylose Reversible Transport, encoded by UKO_RS09615. MetaNetX MNXR105270.
- Chloride [extracellular space] <=> Chloride [cytosol]. Major Facilitator(MFS) TCDB:2.A.1.14.6, encoded by UKO_RS07715. MetaNetX MNXR1218.
- 7-Aminoclonazepam [extracellular space] <=> 7-Aminoclonazepam [cytosol]. 7-Aminoclonazepam transport, reversible, hypothetical reaction, no gene assigned.
- 7-Amino Nitrozepam [extracellular space] <=> 7-Amino Nitrozepam [cytosol]. 7-Amino Nitrozepam transport, reversible, hypothetical reaction, no gene assigned.
- Chloramphenicol [extracellular space] <=> Chloramphenicol [cytosol]. Chloramphenicol transport, reversible, hypothetical reaction, no gene assigned.
- Clonazepam [extracellular space] <=> Clonazepam [cytosol]. Clonazepam transport, reversible, hypothetical reaction, no gene assigned.
- 1,4-Dihydroxy-2-naphthoate [extracellular space] <=> 1,4-Dihydroxy-2-naphthoate [cytosol]. Transport of 1,4-Dihydroxy-2-naphthoate, hypothetical reaction, no gene assigned.
- Nitrosochloramphenicol [extracellular space] <=> Nitrosochloramphenicol [cytosol]. Nitrosochloramphenicol transport, reversible, hypothetical reaction, no gene assigned.
- Nitrazepam, Benzalin, Neozepam [extracellular space] <=> Nitrazepam, Benzalin, Neozepam [cytosol]. Nitrazepam transport, reversible, hypothetical reaction, no gene assigned.
- ATP [cytosol] + Cu2+ [extracellular space] + Water [cytosol] => ADP [cytosol] + Cu2+ [cytosol] + proton [cytosol] + hydrogenphosphate [cytosol]. Copper transport via ABC system (EC 3.6.3.4), encoded by UKO_RS07615 or UKO_RS05185 or copB or UKO_RS18020 or UKO_RS07640 or UKO_RS07610. MetaNetX MNXR19990.
- ATP [cytosol] + Cu2+ [cytosol] + Water [cytosol] => ADP [cytosol] + Cu2+ [extracellular space] + proton [cytosol] + hydrogenphosphate [cytosol]. Copper export via ATPase (EC 3.6.3, 3.6.3.4), encoded by copB or UKO_RS07615 or UKO_RS05185 or UKO_RS07610 or UKO_RS18020 or UKO_RS07640. MetaNetX MNXR19990.
- ATP [cytosol] + Folate [cytosol] + Water [cytosol] => ADP [cytosol] + Folate [extracellular space] + proton [cytosol] + hydrogenphosphate [cytosol]. Folate Transport by ABCa11, encoded by 1158651.3.102_27.peg or 1158651.3.103_27.peg or 1158651.3.104_26.peg or 1158651.3.1538_25.peg or 1158651.3.2511_25.peg.
- Folate [extracellular space] + proton [extracellular space] <=> Folate [cytosol] + proton [cytosol]. Folate Transport via Proton Symport, no gene assigned. MetaNetX MNXR99612.
- ATP [cytosol] + Water [cytosol] + magnesium [extracellular space] => ADP [cytosol] + proton [cytosol] + magnesium [cytosol] + hydrogenphosphate [cytosol]. magnesium transport via ABC system (EC 3.6.3.2), no gene assigned. MetaNetX MNXR3513.
- magnesium [cytosol] <=> magnesium [extracellular space]. magnesium transport in/out via permease (no H+), encoded by (E6A31_RS03450 or mgtE or E6A31_RS01125 or WP_002296674.1) or UKO_RS06060. MetaNetX MNXR3516.
- ATP [cytosol] + Water [cytosol] + D-ribose [cytosol] => ADP [cytosol] + proton [cytosol] + hydrogenphosphate [cytosol] + D-ribose [extracellular space]. D-ribose transport out via ABC system, encoded by UKO_RS15100 and unknown genes. MetaNetX MNXR69860.
- ATP [cytosol] + Water [cytosol] + D-ribose [extracellular space] => ADP [cytosol] + proton [cytosol] + hydrogenphosphate [cytosol] + D-ribose [cytosol]. D-ribose transport via ABC system (EC 3.6.3.17), encoded by unknown gene and UKO_RS15100 and unknown genes. MetaNetX MNXR69860.

Subsystem: Transport, extracellular